gimme_rna_output (diCenzo-GC/Tn-Core): One carbon pool by folate
Organism: an organism or community that the file does not name
8 reactions and 12 genes.
The model file names no subsystems; reactions are grouped by the subsystem or pathway that their identifiers have in BiGG, VMH, KEGG or MetaCyc, so a group may be only a fragment of its pathway.

1. 5-methyltetrahydrofolate:NADP+ oxidoreductase (rxn00910_c0), EC 1.5.1.20
   NADP + 5-Methyltetrahydrofolate -> H+ + NADPH + 5-10-Methylenetetrahydrofolate  (cytosol)
   Genes: sma2143 or smc01843 or smc04340
   Note: PROTEIN_ASSOCIATION:(metF or metF or smc04340);KEGG_RID:R01224;PROTEIN_CLASS:1.7.99.5

2. 5,10-methylenetetrahydrofolate:NADP+ oxidoreductase (rxn00907_c0), EC 1.5.1.5
   NADP + 5-10-Methylenetetrahydrofolate -> NADPH + 5-10-Methenyltetrahydrofolate  (cytosol)
   Genes: (smc03059 or smc02604) and (smc03059 or smc02604)
   Note: PROTEIN_ASSOCIATION:((folD2 or folD1) and (folD2 or folD1));KEGG_RID:R01220;PROTEIN_CLASS:1.5.1.5

3. 5,10-Methenyltetrahydrofolate 5-hydrolase(decyclizing) (rxn01211_c0), EC 3.5.4.9
   H2O + 5-10-Methenyltetrahydrofolate -> H+ + 10-Formyltetrahydrofolate  (cytosol)
   Genes: ((smc03059 or smc02604) and (smc03059 or smc02604)) or smc02728
   Note: PROTEIN_ASSOCIATION:(((folD2 or folD1) and (folD2 or folD1)) or fhs);KEGG_RID:R01655;PROTEIN_CLASS:3.5.4.9

4. L-Methionyl-tRNA formyltransferase (rxn06538), EC 2.1.2.9
   10-Formyltetrahydrofolate + L-Methionyl-tRNA -> Tetrahydrofolate + N-Formylmethionyl-tRNA  (cytosol)
   Genes: smc01100
   Note: PROTEIN_ASSOCIATION:fmt;PROTEIN_CLASS:2.1.2.9

5. Formate:tetrahydrofolate ligase (ADP-forming) (rxn00690_c0), EC 6.3.4.3
   ATP + Formate + Tetrahydrofolate -> ADP + Phosphate + 10-Formyltetrahydrofolate  (cytosol)
   Genes: smc02728
   Note: PROTEIN_ASSOCIATION:fhs;KEGG_RID:R00943;PROTEIN_CLASS:6.3.4.3

6. 5,6,7,8-Tetrahydrofolate:NADP+ oxidoreductase (rxn00686_c0), EC 1.5.1.3
   NADP + Tetrahydrofolate -> H+ + NADPH + Dihydrofolate  (cytosol)
   Genes: (sma1326 or smc04173 or smc01442 or smc02439) or smc00603
   Note: PROTEIN_ASSOCIATION:((sma1326 or smc04173 or folA or smc02439) or smc00603);KEGG_RID:R00939;PROTEIN_CLASS:1.5.1.3

7. Dihydrofolate:NADP+ oxidoreductase (rxn01602_c0), EC 1.5.1.3
   NADP + Dihydrofolate -> H+ + NADPH + Folate  (cytosol)
   Genes: (sma1326 or smc04173 or smc01442 or smc02439) or smc00603
   Note: PROTEIN_ASSOCIATION:((sma1326 or smc04173 or folA or smc02439) or smc00603);KEGG_RID:R02236;PROTEIN_CLASS:1.5.1.3

8. 5-methyltetrahydrofolate:NAD+ oxidoreductase (rxn04954_c0), EC 1.5.1.20
   NAD + 5-Methyltetrahydrofolate -> H+ + NADH + 5-10-Methylenetetrahydrofolate  (cytosol)
   Genes: sma2143 or smc01843 or smc04340
   Note: PROTEIN_ASSOCIATION:(metF or metF or smc04340);KEGG_RID:R07168;PROTEIN_CLASS:1.5.1.20